Transport, periplasmatic in Salmonella enterica subsp enterica serovar Montevideo str 29N (part 2 of 6)
Subsystem of AGORA2 Salmonella enterica subsp enterica serovar Montevideo str 29N, a genome-scale metabolic model of Salmonella enterica subsp enterica serovar Montevideo str 29N, version 2.01. It holds 1084 reactions.

202. beta-glucuronidase reaction product export Alpha-Hydroxyalprazolam, periplasmatic (ALPZ_AOHtepp)
   Alpha-Hydroxyalprazolam [cytosol] → Alpha-Hydroxyalprazolam [periplasm]

203. Alpha-Hydroxyalprazolam diffusion extracellular to periplasm (ALPZ_AOHtex)
   Alpha-Hydroxyalprazolam [extracellular space] ⇌ Alpha-Hydroxyalprazolam [periplasm]

204. Desmethylalfentanil Glucuronide (AM14 Glucuronide) diffusion extracellular to periplasm (AM14_GLCtex)
   Desmethylalfentanil Glucuronide (AM14 Glucuronide) [extracellular space] ⇌ Desmethylalfentanil Glucuronide (AM14 Glucuronide) [periplasm]

205. Glucuronate transport in via proton symport Desmethylalfentanil Glucuronide (AM14 Glucuronide), periplasmatic (AM14_GLCt2pp)
   Desmethylalfentanil Glucuronide (AM14 Glucuronide) [periplasm] + H+ [periplasm] → Desmethylalfentanil Glucuronide (AM14 Glucuronide) [cytosol] + H+ [cytosol]

206. beta-glucuronidase reaction product export Desmethylalfentanil (AM14), periplasmatic (AM14tepp)
   Desmethylalfentanil (AM14) [cytosol] → Desmethylalfentanil (AM14) [periplasm]

207. Desmethylalfentanil (AM14) diffusion extracellular to periplasm (AM14tex)
   Desmethylalfentanil (AM14) [extracellular space] ⇌ Desmethylalfentanil (AM14) [periplasm]

208. beta-glucuronidase reaction product export AM1c (cyclosporine), periplasmatic (AM1CCStepp)
   AM1c (cyclosporine) [cytosol] → AM1c (cyclosporine) [periplasm]

209. AM1c (cyclosporine) diffusion extracellular to periplasm (AM1CCStex)
   AM1c (cyclosporine) [extracellular space] ⇌ AM1c (cyclosporine) [periplasm]

210. AM1c-glucuronide (cyclosporine) diffusion extracellular to periplasm (AM1CGLCtex)
   AM1c-glucuronide (cyclosporine) [extracellular space] ⇌ AM1c-glucuronide (cyclosporine) [periplasm]

211. Glucuronate transport in via proton symport AM1c-glucuronide (cyclosporine), periplasmatic (AM1CGLCt2pp)
   AM1c-glucuronide (cyclosporine) [periplasm] + H+ [periplasm] → AM1c-glucuronide (cyclosporine) [cytosol] + H+ [cytosol]

212. N-(4-Hydroxyphenyl)Propanamide Glucuronide (AM5 Glucuronide) diffusion extracellular to periplasm (AM5_GLCtex)
   N-(4-Hydroxyphenyl)Propanamide Glucuronide (AM5 Glucuronide) [extracellular space] ⇌ N-(4-Hydroxyphenyl)Propanamide Glucuronide (AM5 Glucuronide) [periplasm]

213. Glucuronate transport in via proton symport N-(4-Hydroxyphenyl)Propanamide Glucuronide (AM5 Glucuronide), periplasmatic (AM5_GLCt2pp)
   N-(4-Hydroxyphenyl)Propanamide Glucuronide (AM5 Glucuronide) [periplasm] + H+ [periplasm] → N-(4-Hydroxyphenyl)Propanamide Glucuronide (AM5 Glucuronide) [cytosol] + H+ [cytosol]

214. beta-glucuronidase reaction product export N-(4-Hydroxyphenyl)Propanamide (AM5), periplasmatic (AM5tepp)
   N-(4-Hydroxyphenyl)Propanamide (AM5) [cytosol] → N-(4-Hydroxyphenyl)Propanamide (AM5) [periplasm]

215. N-(4-Hydroxyphenyl)Propanamide (AM5) diffusion extracellular to periplasm (AM5tex)
   N-(4-Hydroxyphenyl)Propanamide (AM5) [extracellular space] ⇌ N-(4-Hydroxyphenyl)Propanamide (AM5) [periplasm]

216. Desmethylnoralfentanil Glucuronide (AM6 Glucuronide) diffusion extracellular to periplasm (AM6_GLCtex)
   Desmethylnoralfentanil Glucuronide (AM6 Glucuronide) [extracellular space] ⇌ Desmethylnoralfentanil Glucuronide (AM6 Glucuronide) [periplasm]

217. Glucuronate transport in via proton symport Desmethylnoralfentanil Glucuronide (AM6 Glucuronide), periplasmatic (AM6_GLCt2pp)
   Desmethylnoralfentanil Glucuronide (AM6 Glucuronide) [periplasm] + H+ [periplasm] → Desmethylnoralfentanil Glucuronide (AM6 Glucuronide) [cytosol] + H+ [cytosol]

218. beta-glucuronidase reaction product export Desmethylnoralfentanil (AM6), periplasmatic (AM6tepp)
   Desmethylnoralfentanil (AM6) [cytosol] → Desmethylnoralfentanil (AM6) [periplasm]

219. Desmethylnoralfentanil (AM6) diffusion extracellular to periplasm (AM6tex)
   Desmethylnoralfentanil (AM6) [extracellular space] ⇌ Desmethylnoralfentanil (AM6) [periplasm]

220. Carboxylamiodarone Glucuronide (M19) diffusion extracellular to periplasm (AMIO_C_GLCtex)
   Carboxylamiodarone Glucuronide (M19) [extracellular space] ⇌ Carboxylamiodarone Glucuronide (M19) [periplasm]

221. Glucuronate transport in via proton symport Carboxylamiodarone Glucuronide (M19), periplasmatic (AMIO_C_GLCt2pp)
   Carboxylamiodarone Glucuronide (M19) [periplasm] + H+ [periplasm] → Carboxylamiodarone Glucuronide (M19) [cytosol] + H+ [cytosol]

222. beta-glucuronidase reaction product export Carboxylamiodarone (M12), periplasmatic (AMIO_Ctepp)
   Carboxylamiodarone (M12) [cytosol] → Carboxylamiodarone (M12) [periplasm]

223. Carboxylamiodarone (M12) diffusion extracellular to periplasm (AMIO_Ctex)
   Carboxylamiodarone (M12) [extracellular space] ⇌ Carboxylamiodarone (M12) [periplasm]

224. Amiodarone Glucuronide (M16) diffusion extracellular to periplasm (AMIO_GLCtex)
   Amiodarone Glucuronide (M16) [extracellular space] ⇌ Amiodarone Glucuronide (M16) [periplasm]

225. Glucuronate transport in via proton symport Amiodarone Glucuronide (M16), periplasmatic (AMIO_GLCt2pp)
   Amiodarone Glucuronide (M16) [periplasm] + H+ [periplasm] → Amiodarone Glucuronide (M16) [cytosol] + H+ [cytosol]

226. beta-glucuronidase reaction product export Amiodarone, periplasmatic (AMIOtepp)
   Amiodarone [cytosol] → Amiodarone [periplasm]

227. Amiodarone diffusion extracellular to periplasm (AMIOtex)
   Amiodarone [extracellular space] ⇌ Amiodarone [periplasm]

228. Amantadine M6 Glucuronide diffusion extracellular to periplasm (AMNTD_M6_GLCtex)
   Amantadine M6 Glucuronide [extracellular space] ⇌ Amantadine M6 Glucuronide [periplasm]

229. Glucuronate transport in via proton symport Amantadine M6 Glucuronide, periplasmatic (AMNTD_M6_GLCt2pp)
   Amantadine M6 Glucuronide [periplasm] + H+ [periplasm] → Amantadine M6 Glucuronide [cytosol] + H+ [cytosol]

230. beta-glucuronidase reaction product export Oxidation Product Of M3 M6, periplasmatic (AMNTD_M6tepp)
   Oxidation Product Of M3 M6 [cytosol] → Oxidation Product Of M3 M6 [periplasm]

231. Oxidation Product Of M3 M6 diffusion extracellular to periplasm (AMNTD_M6tex)
   Oxidation Product Of M3 M6 [extracellular space] ⇌ Oxidation Product Of M3 M6 [periplasm]

232. 4-Aminobenzoylglycine Glucuronide diffusion extracellular to periplasm (AMN_B_GLY_GLCtex)
   4-Aminobenzoylglycine Glucuronide [extracellular space] ⇌ 4-Aminobenzoylglycine Glucuronide [periplasm]

233. Glucuronate transport in via proton symport 4-Aminobenzoylglycine Glucuronide, periplasmatic (AMN_B_GLY_GLCt2pp)
   4-Aminobenzoylglycine Glucuronide [periplasm] + H+ [periplasm] → 4-Aminobenzoylglycine Glucuronide [cytosol] + H+ [cytosol]

234. beta-glucuronidase reaction product export 4-Aminobenzoylglycine, periplasmatic (AMN_B_GLYtepp)
   4-Aminobenzoylglycine [cytosol] → 4-Aminobenzoylglycine [periplasm]

235. 4-Aminobenzoylglycine diffusion extracellular to periplasm (AMN_B_GLYtex)
   4-Aminobenzoylglycine [extracellular space] ⇌ 4-Aminobenzoylglycine [periplasm]

236. 7-Amino Nitrozepam diffusion extracellular to periplasm (ANZPtex)
   7-Amino Nitrozepam [extracellular space] ⇌ 7-Amino Nitrozepam [periplasm]

237. Arabinotriose diffusion extracellular to periplasm (ARABTTRtex)
   Arabinotriose [extracellular space] ⇌ Arabinotriose [periplasm]

238. D-Arabinose diffusion extracellular to periplasm (ARAB_Dtex)
   D-Arabinose [extracellular space] ⇌ D-Arabinose [periplasm]

239. D-Arabinose transport via proton symport, periplasmatic (ARABDt2pp)
   D-Arabinose [periplasm] + H+ [periplasm] ⇌ D-Arabinose [cytosol] + H+ [cytosol]

240. L-arabinose diffusion extracellular to periplasm (ARAB_Ltex)
   L-arabinose [extracellular space] ⇌ L-arabinose [periplasm]

241. L-arabinose transport via ABC system, periplasmatic (ARBabcpp), EC 3.6.3.17
   L-arabinose [periplasm] + ATP [cytosol] + H2O [cytosol] → ADP [cytosol] + L-arabinose [cytosol] + H+ [cytosol] + phosphate [cytosol]

242. Arbutin diffusion extracellular to periplasm (ARBTtex)
   Arbutin [extracellular space] ⇌ Arbutin [periplasm]

243. arbutin transport via PEP:Pyr PTS, periplasmatic (ARBTptspp)
   Arbutin [periplasm] + Phosphoenolpyruvate [cytosol] → Arbutin 6-phosphate [cytosol] + Pyruvate [cytosol]

244. L-arginine diffusion extracellular to periplasm (ARG_Ltex)
   L-arginine [extracellular space] ⇌ L-arginine [periplasm]

245. Y+Lat2 Utilized Transport, periplasmatic (r1667pp)
   L-arginine [periplasm] + Ornithine [cytosol] ⇌ L-arginine [cytosol] + Ornithine [periplasm]

246. ornithine transport via ABC system, periplasmatic (ORNabcpp), EC 3.6.3.21
   ATP [cytosol] + H2O [cytosol] + Ornithine [periplasm] → ADP [cytosol] + H+ [cytosol] + Ornithine [cytosol] + phosphate [cytosol]

247. orntithine reversible transport in via proton symport, periplasmatic (ORNt2rpp)
   H+ [periplasm] + Ornithine [periplasm] ⇌ H+ [cytosol] + Ornithine [cytosol]

248. putrescine/ornithine antiporter, periplasmatic (PTRCORNt7pp)
   Ornithine [cytosol] + Putrescine [periplasm] ⇌ Ornithine [periplasm] + Putrescine [cytosol]

249. Ornithine diffusion extracellular to periplasm (ORNtex)
   Ornithine [extracellular space] ⇌ Ornithine [periplasm]

250. L-aspartate diffusion extracellular to periplasm (ASP_Ltex)
   L-aspartate [extracellular space] ⇌ L-aspartate [periplasm]

251. L-aspartate transport via ABC system, periplasmatic (ASPabcpp), EC 3.6.3.21
   L-aspartate [periplasm] + ATP [cytosol] + H2O [cytosol] → ADP [cytosol] + L-aspartate [cytosol] + H+ [cytosol] + phosphate [cytosol]

252. Aspartate transport via proton symport (2 H) irreversible, periplasmatic (ASPt2_2ipp)
   L-aspartate [periplasm] + 2 H+ [periplasm] → L-aspartate [cytosol] + 2 H+ [cytosol]

253. L-asparate transport via proton symport (3 H), periplasmatic (ASPt2_3pp)
   L-aspartate [periplasm] + 3 H+ [periplasm] → L-aspartate [cytosol] + 3 H+ [cytosol]

254. beta-glucuronidase reaction product export atorvastatin-acid, periplasmatic (ATVACIDtepp)
   atorvastatin-acid [cytosol] → atorvastatin-acid [periplasm]

255. atorvastatin-acid diffusion extracellular to periplasm (ATVACIDtex)
   atorvastatin-acid [extracellular space] ⇌ atorvastatin-acid [periplasm]

256. atorvastatin-acyl-glucuronide / G2 diffusion extracellular to periplasm (ATVACYLGLUCtex)
   atorvastatin-acyl-glucuronide / G2 [extracellular space] ⇌ atorvastatin-acyl-glucuronide / G2 [periplasm]

257. Glucuronate transport in via proton symport atorvastatin-acyl-glucuronide / G2, periplasmatic (ATVACYLGLUCt2pp)
   atorvastatin-acyl-glucuronide / G2 [periplasm] + H+ [periplasm] → atorvastatin-acyl-glucuronide / G2 [cytosol] + H+ [cytosol]

258. atorvastatin-ether-glucuronide -G1 diffusion extracellular to periplasm (ATVETHGLUCtex)
   atorvastatin-ether-glucuronide -G1 [extracellular space] ⇌ atorvastatin-ether-glucuronide -G1 [periplasm]

259. Glucuronate transport in via proton symport atorvastatin-ether-glucuronide -G1, periplasmatic (ATVETHGLUCt2pp)
   atorvastatin-ether-glucuronide -G1 [periplasm] + H+ [periplasm] → atorvastatin-ether-glucuronide -G1 [cytosol] + H+ [cytosol]

260. atorvastatin-lactone-ether-glucuronide / G3 diffusion extracellular to periplasm (ATVLACGLUCtex)
   atorvastatin-lactone-ether-glucuronide / G3 [extracellular space] ⇌ atorvastatin-lactone-ether-glucuronide / G3 [periplasm]

261. Glucuronate transport in via proton symport atorvastatin-lactone-ether-glucuronide / G3, periplasmatic (ATVLACGLUCt2pp)
   atorvastatin-lactone-ether-glucuronide / G3 [periplasm] + H+ [periplasm] → atorvastatin-lactone-ether-glucuronide / G3 [cytosol] + H+ [cytosol]

262. beta-glucuronidase reaction product export atorvastatin-lactone, periplasmatic (ATVLACtepp)
   atorvastatin-lactone [cytosol] → atorvastatin-lactone [periplasm]

263. atorvastatin-lactone diffusion extracellular to periplasm (ATVLACtex)
   atorvastatin-lactone [extracellular space] ⇌ atorvastatin-lactone [periplasm]

264. (R)-3-hydroxybutyrate diffusion extracellular to periplasm (BHBtex)
   (R)-3-hydroxybutyrate [extracellular space] ⇌ (R)-3-hydroxybutyrate [periplasm]

265. Transport of (R)-3-hydroxybutanoate [extraorganism-cytosol](passive), periplasmatic (BHBtppp)
   (R)-3-hydroxybutyrate [periplasm] ⇌ (R)-3-hydroxybutyrate [cytosol]

266. Bis-(P-Hydroxy-Phenyl)-Pyridyl-2-Methane Glucuronide diffusion extracellular to periplasm (BHPM_GLCtex)
   Bis-(P-Hydroxy-Phenyl)-Pyridyl-2-Methane Glucuronide [extracellular space] ⇌ Bis-(P-Hydroxy-Phenyl)-Pyridyl-2-Methane Glucuronide [periplasm]

267. Glucuronate transport in via proton symport Bis-(P-Hydroxy-Phenyl)-Pyridyl-2-Methane Glucuronide, periplasmatic (BHPM_GLCt2pp)
   Bis-(P-Hydroxy-Phenyl)-Pyridyl-2-Methane Glucuronide [periplasm] + H+ [periplasm] → Bis-(P-Hydroxy-Phenyl)-Pyridyl-2-Methane Glucuronide [cytosol] + H+ [cytosol]

268. beta-glucuronidase reaction product export (Bis-(P-Hydroxyphenyl)-Pyridyl-2-Methane, periplasmatic (BHPMtepp)
   (Bis-(P-Hydroxyphenyl)-Pyridyl-2-Methane [cytosol] → (Bis-(P-Hydroxyphenyl)-Pyridyl-2-Methane [periplasm]

269. (Bis-(P-Hydroxyphenyl)-Pyridyl-2-Methane diffusion extracellular to periplasm (BHPMtex)
   (Bis-(P-Hydroxyphenyl)-Pyridyl-2-Methane [extracellular space] ⇌ (Bis-(P-Hydroxyphenyl)-Pyridyl-2-Methane [periplasm]

270. beta-glucuronidase reaction product export BILR 355, periplasmatic (BILR_355tepp)
   BILR 355 [cytosol] → BILR 355 [periplasm]

271. BILR 355 diffusion extracellular to periplasm (BILR_355tex)
   BILR 355 [extracellular space] ⇌ BILR 355 [periplasm]

272. BILR M10 diffusion extracellular to periplasm (BILR_M10tex)
   BILR M10 [extracellular space] ⇌ BILR M10 [periplasm]

273. Glucuronate transport in via proton symport BILR M10, periplasmatic (BILR_M10t2pp)
   BILR M10 [periplasm] + H+ [periplasm] → BILR M10 [cytosol] + H+ [cytosol]

274. BILR M12 diffusion extracellular to periplasm (BILR_M12tex)
   BILR M12 [extracellular space] ⇌ BILR M12 [periplasm]

275. Glucuronate transport in via proton symport BILR M12, periplasmatic (BILR_M12t2pp)
   BILR M12 [periplasm] + H+ [periplasm] → BILR M12 [cytosol] + H+ [cytosol]

276. beta-glucuronidase reaction product export BILR M14, periplasmatic (BILR_M14tepp)
   BILR M14 [cytosol] → BILR M14 [periplasm]

277. BILR M14 diffusion extracellular to periplasm (BILR_M14tex)
   BILR M14 [extracellular space] ⇌ BILR M14 [periplasm]

278. BILR M15 diffusion extracellular to periplasm (BILR_M15tex)
   BILR M15 [extracellular space] ⇌ BILR M15 [periplasm]

279. Glucuronate transport in via proton symport BILR M15, periplasmatic (BILR_M15t2pp)
   BILR M15 [periplasm] + H+ [periplasm] → BILR M15 [cytosol] + H+ [cytosol]

280. BILR M16 diffusion extracellular to periplasm (BILR_M16tex)
   BILR M16 [extracellular space] ⇌ BILR M16 [periplasm]

281. Glucuronate transport in via proton symport BILR M16, periplasmatic (BILR_M16t2pp)
   BILR M16 [periplasm] + H+ [periplasm] → BILR M16 [cytosol] + H+ [cytosol]

282. beta-glucuronidase reaction product export BILR M7, periplasmatic (BILR_M7tepp)
   BILR M7 [cytosol] → BILR M7 [periplasm]

283. BILR M7 diffusion extracellular to periplasm (BILR_M7tex)
   BILR M7 [extracellular space] ⇌ BILR M7 [periplasm]

284. Bosentan Glucuronide diffusion extracellular to periplasm (BSN_GLCtex)
   Bosentan Glucuronide [extracellular space] ⇌ Bosentan Glucuronide [periplasm]

285. Glucuronate transport in via proton symport Bosentan Glucuronide, periplasmatic (BSN_GLCt2pp)
   Bosentan Glucuronide [periplasm] + H+ [periplasm] → Bosentan Glucuronide [cytosol] + H+ [cytosol]

286. beta-glucuronidase reaction product export Bosentan, periplasmatic (BSNtepp)
   Bosentan [cytosol] → Bosentan [periplasm]

287. Bosentan diffusion extracellular to periplasm (BSNtex)
   Bosentan [extracellular space] ⇌ Bosentan [periplasm]

288. Benzamide transport via proton symport, periplasm (BZAMt2rpp)
   Benzamide [periplasm] + H+ [periplasm] ⇌ Benzamide [cytosol] + H+ [cytosol]

289. Benzoic Acid Glucuronide diffusion extracellular to periplasm (BZ_GLCtex)
   Benzoic Acid Glucuronide [extracellular space] ⇌ Benzoic Acid Glucuronide [periplasm]

290. Glucuronate transport in via proton symport Benzoic Acid Glucuronide, periplasmatic (BZ_GLCt2pp)
   Benzoic Acid Glucuronide [periplasm] + H+ [periplasm] → Benzoic Acid Glucuronide [cytosol] + H+ [cytosol]

291. beta-glucuronidase reaction product export Benzoate, periplasmatic (BZtepp)
   benzoate [cytosol] → benzoate [periplasm]

292. benzoate diffusion extracellular to periplasm (BZtex)
   benzoate [extracellular space] ⇌ benzoate [periplasm]

293. chenodeoxycholate diffusion extracellular to periplasm (C02528tex)
   chenodeoxycholate [extracellular space] ⇌ chenodeoxycholate [periplasm]

294. calcium(2+) diffusion extracellular to periplasm (CA2tex), EC 3.6.3.8
   calcium(2+) [extracellular space] ⇌ calcium(2+) [periplasm]

295. Calcium transport via proton antiport, irreversible, periplasmatic (CAt4ipp)
   calcium(2+) [periplasm] + H+ [cytosol] → calcium(2+) [cytosol] + H+ [periplasm]

296. S-carboxy ibuprofen glucuronide diffusion extracellular to periplasm (CARIBUPGLU_Stex)
   S-carboxy ibuprofen glucuronide [extracellular space] ⇌ S-carboxy ibuprofen glucuronide [periplasm]

297. Glucuronate transport in via proton symport (in),S-carboxy ibuprofen glucuronide, periplasmatic (CARIBUPGLU_St2pp)
   S-carboxy ibuprofen glucuronide [periplasm] + H+ [periplasm] → S-carboxy ibuprofen glucuronide [cytosol] + H+ [cytosol]

298. beta-glucuronidase reaction product export,S-carboxy ibuprofen, periplasmatic (CARIBUP_Stepp)
   S-carboxy ibuprofen [cytosol] → S-carboxy ibuprofen [periplasm]

299. S-carboxy ibuprofen diffusion extracellular to periplasm (CARIBUP_Stex)
   S-carboxy ibuprofen [extracellular space] ⇌ S-carboxy ibuprofen [periplasm]

300. Cob(I)alamin diffusion extracellular to periplasm (CBL1tex)
   Cob(I)alamin [extracellular space] ⇌ Cob(I)alamin [periplasm]

301. Cob(1)alamin transport via ABC system, periplasmatic (CBL1abcpp), EC 3.6.3.33
   ATP [cytosol] + Cob(I)alamin [periplasm] + H2O [cytosol] → ADP [cytosol] + Cob(I)alamin [cytosol] + H+ [cytosol] + phosphate [cytosol]

302. Cobalamin secretion, periplasmatic (CBl1tepp)
   Cob(I)alamin [cytosol] → Cob(I)alamin [periplasm]

303. Cob(II)alamin diffusion extracellular to periplasm (CBL2tex)
   Cob(II)alamin [extracellular space] ⇌ Cob(II)alamin [periplasm]

304. Cob(II)alamin transport via ABC system, periplasmatic (CBL2abcpp)
   ATP [cytosol] + Cob(II)alamin [periplasm] + H2O [cytosol] → ADP [cytosol] + Cob(II)alamin [cytosol] + H+ [cytosol] + phosphate [cytosol]

305. Carbamazepine Glucuronide diffusion extracellular to periplasm (CBZ_GLCtex)
   Carbamazepine Glucuronide [extracellular space] ⇌ Carbamazepine Glucuronide [periplasm]

306. Glucuronate transport in via proton symport Carbamazepine Glucuronide, periplasmatic (CBZ_GLCt2pp)
   Carbamazepine Glucuronide [periplasm] + H+ [periplasm] → Carbamazepine Glucuronide [cytosol] + H+ [cytosol]

307. beta-glucuronidase reaction product export Carbamazepine, periplasmatic (CBZtepp)
   Carbamazepine [cytosol] → Carbamazepine [periplasm]

308. Carbamazepine diffusion extracellular to periplasm (CBZtex)
   Carbamazepine [extracellular space] ⇌ Carbamazepine [periplasm]

309. cadmium transport out via ABC system, periplasmatic (CD2abc1pp)
   ATP [cytosol] + Cadmium [cytosol] + H2O [cytosol] → ADP [cytosol] + Cadmium [periplasm] + H+ [cytosol] + phosphate [cytosol]

310. Cadmium diffusion extracellular to periplasm (CD2tex)
   Cadmium [extracellular space] ⇌ Cadmium [periplasm]

311. CD6168 Glucuronide diffusion extracellular to periplasm (CD6168_GLCtex)
   CD6168 Glucuronide [extracellular space] ⇌ CD6168 Glucuronide [periplasm]

312. Glucuronate transport in via proton symport CD6168 Glucuronide, periplasmatic (CD6168_GLCt2pp)
   CD6168 Glucuronide [periplasm] + H+ [periplasm] → CD6168 Glucuronide [cytosol] + H+ [cytosol]

313. beta-glucuronidase reaction product export CD6168, periplasmatic (CD6168tepp)
   CD6168 [cytosol] → CD6168 [periplasm]

314. CD6168 diffusion extracellular to periplasm (CD6168tex)
   CD6168 [extracellular space] ⇌ CD6168 [periplasm]

315. L-cysteinylglycine diffusion extracellular to periplasm (CGLYtex)
   L-cysteinylglycine [extracellular space] ⇌ L-cysteinylglycine [periplasm]

316. L-cysteinylglycine transport via ABC system, periplasmatic (CGLYabcpp)
   ATP [cytosol] + L-cysteinylglycine [periplasm] + H2O [cytosol] → ADP [cytosol] + L-cysteinylglycine [cytosol] + H+ [cytosol] + phosphate [cytosol]

317. Chloramphenicol 3-Glucuronide diffusion extracellular to periplasm (CHLPHNCL_GLCtex)
   Chloramphenicol 3-Glucuronide [extracellular space] ⇌ Chloramphenicol 3-Glucuronide [periplasm]

318. Glucuronate transport in via proton symport Chloramphenicol 3-Glucuronide, periplasmatic (CHLPHNCL_GLCt2pp)
   Chloramphenicol 3-Glucuronide [periplasm] + H+ [periplasm] → Chloramphenicol 3-Glucuronide [cytosol] + H+ [cytosol]

319. beta-glucuronidase reaction product export Chloramphenicol, periplasmatic (CHLPHNCLtepp)
   Chloramphenicol [cytosol] → Chloramphenicol [periplasm]

320. Chloramphenicol diffusion extracellular to periplasm (CHLPHNCLtex)
   Chloramphenicol [extracellular space] ⇌ Chloramphenicol [periplasm]

321. Cholate diffusion extracellular to periplasm (CHOLATEtex)
   Cholate [extracellular space] ⇌ Cholate [periplasm]

322. Citrate diffusion extracellular to periplasm (CITtex)
   Citrate [extracellular space] ⇌ Citrate [periplasm]

323. citrate transport in via proton symport, periplasmatic (CITt2pp)
   Citrate [periplasm] + H+ [periplasm] → Citrate [cytosol] + H+ [cytosol]

324. Citrate transport via succinate antiport, periplasmatic (CITt7pp)
   Citrate [periplasm] + Succinate [cytosol] ⇌ Citrate [cytosol] + Succinate [periplasm]

325. succinate transport via proton symport (2 H), periplasmatic (SUCCt2_2pp)
   2 H+ [periplasm] + Succinate [periplasm] → 2 H+ [cytosol] + Succinate [cytosol]

326. Succinate transport via diffusion, periplasmatic (SUCCtpp)
   Succinate [cytosol] ⇌ Succinate [periplasm]

327. Succintate transport via proton symport (3 H), periplasmatic (SUCCt2_3pp)
   3 H+ [periplasm] + Succinate [periplasm] → 3 H+ [cytosol] + Succinate [cytosol]

328. Succinate diffusion extracellular to periplasm (SUCCtex)
   Succinate [extracellular space] ⇌ Succinate [periplasm]

329. Carboxycelecoxib Glucuronide diffusion extracellular to periplasm (CLCXB_C_GLCtex)
   Carboxycelecoxib Glucuronide [extracellular space] ⇌ Carboxycelecoxib Glucuronide [periplasm]

330. Glucuronate transport in via proton symport Carboxycelecoxib Glucuronide, periplasmatic (CLCXB_C_GLCt2pp)
   Carboxycelecoxib Glucuronide [periplasm] + H+ [periplasm] → Carboxycelecoxib Glucuronide [cytosol] + H+ [cytosol]

331. beta-glucuronidase reaction product export Carboxycelecoxib, periplasmatic (CLCXB_Ctepp)
   Carboxycelecoxib [cytosol] → Carboxycelecoxib [periplasm]

332. Carboxycelecoxib diffusion extracellular to periplasm (CLCXB_Ctex)
   Carboxycelecoxib [extracellular space] ⇌ Carboxycelecoxib [periplasm]

333. Celecoxib Glucuronide diffusion extracellular to periplasm (CLCXB_GLCtex)
   Celecoxib Glucuronide [extracellular space] ⇌ Celecoxib Glucuronide [periplasm]

334. Glucuronate transport in via proton symport Celecoxib Glucuronide, periplasmatic (CLCXB_GLCt2pp)
   Celecoxib Glucuronide [periplasm] + H+ [periplasm] → Celecoxib Glucuronide [cytosol] + H+ [cytosol]

335. beta-glucuronidase reaction product export Celecoxib, periplasmatic (CLCXBtepp)
   Celecoxib [cytosol] → Celecoxib [periplasm]

336. Celecoxib diffusion extracellular to periplasm (CLCXBtex)
   Celecoxib [extracellular space] ⇌ Celecoxib [periplasm]

337. beta-glucuronidase reaction product export Clopidogrel Carboxylic Acid, periplasmatic (CLOBI_Ctepp)
   Clopidogrel Carboxylic Acid [cytosol] → Clopidogrel Carboxylic Acid [periplasm]

338. Clopidogrel Carboxylic Acid diffusion extracellular to periplasm (CLOBI_Ctex)
   Clopidogrel Carboxylic Acid [extracellular space] ⇌ Clopidogrel Carboxylic Acid [periplasm]

339. Clopidogrel Acyl-Beta-D-Glucuronide diffusion extracellular to periplasm (CLOBI_GLCtex)
   Clopidogrel Acyl-Beta-D-Glucuronide [extracellular space] ⇌ Clopidogrel Acyl-Beta-D-Glucuronide [periplasm]

340. Glucuronate transport in via proton symport Clopidogrel Acyl-Beta-D-Glucuronide, periplasmatic (CLOBI_GLCt2pp)
   Clopidogrel Acyl-Beta-D-Glucuronide [periplasm] + H+ [periplasm] → Clopidogrel Acyl-Beta-D-Glucuronide [cytosol] + H+ [cytosol]

341. Chloride diffusion extracellular to periplasm (CLtex)
   Chloride [extracellular space] ⇌ Chloride [periplasm]

342. Major Facilitator(MFS) TCDB:2.A.1.14.6, periplasmatic (r2137pp)
   Chloride [periplasm] ⇌ Chloride [cytosol]

343. carbon dioxide diffusion extracellular to periplasm (CO2tex)
   CO2 [extracellular space] ⇌ CO2 [periplasm]

344. CO2 Transporter via Diffusion, periplasmatic (CO2tpp)
   CO2 [periplasm] ⇌ CO2 [cytosol]

345. Co2+ diffusion extracellular to periplasm (COBALT2tex)
   Co2+ [extracellular space] ⇌ Co2+ [periplasm]

346. cobalt transport in/out via permease (no H+), periplasmatic (COBALTt5pp)
   Co2+ [cytosol] ⇌ Co2+ [periplasm]

347. L-Carnitine diffusion extracellular to periplasm (CRNtex)
   L-Carnitine [extracellular space] ⇌ L-Carnitine [periplasm]

348. Carnitine/butyrobetaine antiporter, periplasmatic (CRNt7pp)
   L-Carnitine [periplasm] + gamma-butyrobetaine [cytosol] ⇌ L-Carnitine [cytosol] + gamma-butyrobetaine [periplasm]

349. gamma-butyrobetaine diffusion extracellular to periplasm (GBBTNtex)
   gamma-butyrobetaine [extracellular space] ⇌ gamma-butyrobetaine [periplasm]

350. beta-glucuronidase reaction product export cerivastatin-M1, periplasmatic (CRVSM1tepp)
   cerivastatin-M1 [cytosol] → cerivastatin-M1 [periplasm]

351. cerivastatin-M1 diffusion extracellular to periplasm (CRVSM1tex)
   cerivastatin-M1 [extracellular space] ⇌ cerivastatin-M1 [periplasm]

352. beta-glucuronidase reaction product export cerivastatin-M23, periplasmatic (CRVSM23tepp)
   cerivastatin-M23 [cytosol] → cerivastatin-M23 [periplasm]

353. cerivastatin-M23 diffusion extracellular to periplasm (CRVSM23tex)
   cerivastatin-M23 [extracellular space] ⇌ cerivastatin-M23 [periplasm]

354. cytosine diffusion extracellular to periplasm (CSNtex)
   cytosine [extracellular space] ⇌ cytosine [periplasm]

355. cytosine transport in via proton symport, periplasmatic (CSNt2pp)
   cytosine [periplasm] + H+ [periplasm] → cytosine [cytosol] + H+ [cytosol]

356. crotonobetaine diffusion extracellular to periplasm (CTBTtex)
   crotonobetaine [extracellular space] ⇌ crotonobetaine [periplasm]

357. Crotonobetaine transport, periplasmatic (CTBTtpp)
   crotonobetaine [cytosol] → crotonobetaine [periplasm]

358. Cu2+ diffusion extracellular to periplasm (CU2tex)
   Cu2+ [extracellular space] ⇌ Cu2+ [periplasm]

359. Copper transport via ABC system, periplasmatic (Cuabcpp)
   ATP [cytosol] + Cu2+ [periplasm] + H2O [cytosol] → ADP [cytosol] + Cu2+ [cytosol] + H+ [cytosol] + phosphate [cytosol]

360. Copper export via ATPase, periplasmatic (Cut1pp)
   ATP [cytosol] + Cu2+ [cytosol] + H2O [cytosol] → ADP [cytosol] + Cu2+ [periplasm] + H+ [cytosol] + phosphate [cytosol]

361. cerivastatin-M1-glucuronide diffusion extracellular to periplasm (CVM1GLUCtex)
   cerivastatin-M1-glucuronide [extracellular space] ⇌ cerivastatin-M1-glucuronide [periplasm]

362. Glucuronate transport in via proton symport cerivastatin-M1-glucuronide, periplasmatic (CVM1GLUCt2pp)
   cerivastatin-M1-glucuronide [periplasm] + H+ [periplasm] → cerivastatin-M1-glucuronide [cytosol] + H+ [cytosol]

363. cerivastatin-M23-glucuronide diffusion extracellular to periplasm (CVM23GLUCtex)
   cerivastatin-M23-glucuronide [extracellular space] ⇌ cerivastatin-M23-glucuronide [periplasm]

364. Glucuronate transport in via proton symport cerivastatin-M23-glucuronide, periplasmatic (CVM23GLUCt2pp)
   cerivastatin-M23-glucuronide [periplasm] + H+ [periplasm] → cerivastatin-M23-glucuronide [cytosol] + H+ [cytosol]

365. L-cysteine diffusion extracellular to periplasm (CYS_Ltex)
   L-cysteine [extracellular space] ⇌ L-cysteine [periplasm]

366. L-cysteine reversible transport via proton symport, periplasmatic (CYSt2rpp)
   L-cysteine [periplasm] + H+ [periplasm] ⇌ L-cysteine [cytosol] + H+ [cytosol]

367. Cytidine diffusion extracellular to periplasm (CYTDtex)
   Cytidine [extracellular space] ⇌ Cytidine [periplasm]

368. Cytidine Transport in via Proton Symport, Reversible, periplasmatic (CYTDt2rpp)
   Cytidine [periplasm] + H+ [periplasm] ⇌ Cytidine [cytosol] + H+ [cytosol]

369. Clonazepam diffusion extracellular to periplasm (CZPtex)
   Clonazepam [extracellular space] ⇌ Clonazepam [periplasm]

370. Deaminated Amiodarone Glucuronide (M14) diffusion extracellular to periplasm (DAA_GLCtex)
   Deaminated Amiodarone Glucuronide (M14) [extracellular space] ⇌ Deaminated Amiodarone Glucuronide (M14) [periplasm]

371. Glucuronate transport in via proton symport Deaminated Amiodarone Glucuronide (M14), periplasmatic (DAA_GLCt2pp)
   Deaminated Amiodarone Glucuronide (M14) [periplasm] + H+ [periplasm] → Deaminated Amiodarone Glucuronide (M14) [cytosol] + H+ [cytosol]

372. beta-glucuronidase reaction product export Deaminated Amiodarone (M5), periplasmatic (DAAtepp)
   Deaminated Amiodarone (M5) [cytosol] → Deaminated Amiodarone (M5) [periplasm]

373. Deaminated Amiodarone (M5) diffusion extracellular to periplasm (DAAtex)
   Deaminated Amiodarone (M5) [extracellular space] ⇌ Deaminated Amiodarone (M5) [periplasm]

374. 2-deoxyadenosine diffusion extracellular to periplasm (DAD_2tex)
   2-deoxyadenosine [extracellular space] ⇌ 2-deoxyadenosine [periplasm]

375. deoxyadenosine transport in via proton symport reversible, periplasmatic (DADNt2rpp)
   2-deoxyadenosine [periplasm] + H+ [periplasm] ⇌ 2-deoxyadenosine [cytosol] + H+ [cytosol]

376. Diclofenac Acyl Glucuronide diffusion extracellular to periplasm (DCF_GLCtex)
   Diclofenac Acyl Glucuronide [extracellular space] ⇌ Diclofenac Acyl Glucuronide [periplasm]

377. Glucuronate transport in via proton symport Diclofenac Acyl Glucuronide, periplasmatic (DCF_GLCt2pp)
   Diclofenac Acyl Glucuronide [periplasm] + H+ [periplasm] → Diclofenac Acyl Glucuronide [cytosol] + H+ [cytosol]

378. beta-glucuronidase reaction product export Diclofenac, periplasmatic (DCFtepp)
   Diclofenac [cytosol] → Diclofenac [periplasm]

379. Diclofenac diffusion extracellular to periplasm (DCFtex)
   Diclofenac [extracellular space] ⇌ Diclofenac [periplasm]

380. deoxycholic acid diffusion extracellular to periplasm (DCHACtex)
   deoxycholic acid [extracellular space] ⇌ deoxycholic acid [periplasm]

381. Deoxycytidine diffusion extracellular to periplasm (DCYTtex)
   Deoxycytidine [extracellular space] ⇌ Deoxycytidine [periplasm]

382. deoxycytidine transport in via proton symport reversible, periplasmatic (DCYTt2rpp)
   Deoxycytidine [periplasm] + H+ [periplasm] ⇌ Deoxycytidine [cytosol] + H+ [cytosol]

383. Di-N-Desethylamiodarone Glucuronide Conjugate (DDEA_Glc)  diffusion extracellular to periplasm (DDEA_GLCtex)
   Di-N-Desethylamiodarone Glucuronide Conjugate (DDEA_Glc) [extracellular space] ⇌ Di-N-Desethylamiodarone Glucuronide Conjugate (DDEA_Glc) [periplasm]

384. Glucuronate transport in via proton symport Di-N-Desethylamiodarone Glucuronide Conjugate (DDEA_Glc), periplasmatic (DDEA_GLCt2pp)
   Di-N-Desethylamiodarone Glucuronide Conjugate (DDEA_Glc) [periplasm] + H+ [periplasm] → Di-N-Desethylamiodarone Glucuronide Conjugate (DDEA_Glc) [cytosol] + H+ [cytosol]

385. beta-glucuronidase reaction product export Di-N-Desethylamiodarone (DDEA), periplasmatic (DDEAtepp)
   Di-N-Desethylamiodarone (DDEA) [cytosol] → Di-N-Desethylamiodarone (DDEA) [periplasm]

386. Di-N-Desethylamiodarone (DDEA)  diffusion extracellular to periplasm (DDEAtex)
   Di-N-Desethylamiodarone (DDEA) [extracellular space] ⇌ Di-N-Desethylamiodarone (DDEA) [periplasm]

387. Desmethylastemozole Glucuronide diffusion extracellular to periplasm (DES_ASTZL_GLCtex)
   Desmethylastemozole Glucuronide [extracellular space] ⇌ Desmethylastemozole Glucuronide [periplasm]

388. Glucuronate transport in via proton symport Desmethylastemozole Glucuronide, periplasmatic (DES_ASTZL_GLCt2pp)
   Desmethylastemozole Glucuronide [periplasm] + H+ [periplasm] → Desmethylastemozole Glucuronide [cytosol] + H+ [cytosol]

389. beta-glucuronidase reaction product export Desmethylastemizole, periplasmatic (DES_ASTZLtepp)
   Desmethylastemizole [cytosol] → Desmethylastemizole [periplasm]

390. Desmethylastemizole diffusion extracellular to periplasm (DES_ASTZLtex)
   Desmethylastemizole [extracellular space] ⇌ Desmethylastemizole [periplasm]

391. Gemcitabine diffusion extracellular to periplasm (DFDCYTDtex)
   Gemcitabine [extracellular space] ⇌ Gemcitabine [periplasm]

392. Cytidine Deaminase (Gemcitabine), periplasmatic (DFDCYTDDepp)
   Gemcitabine + H2O + H+ → 2,2-Difluorodeoxyuridine + Ammonium  (periplasm)

393. 2,2-Difluorodeoxyuridine diffusion extracellular to periplasm (DFDURItex)
   2,2-Difluorodeoxyuridine [extracellular space] ⇌ 2,2-Difluorodeoxyuridine [periplasm]

394. glycochenodeoxycholate diffusion extracellular to periplasm (DGCHOLtex)
   glycochenodeoxycholate [extracellular space] ⇌ glycochenodeoxycholate [periplasm]

395. Deoxyguanosine diffusion extracellular to periplasm (DGSNtex)
   Deoxyguanosine [extracellular space] ⇌ Deoxyguanosine [periplasm]

396. deoxyguanosine transport in via proton symport, periplasmatic (DGSNt2pp)
   Deoxyguanosine [periplasm] + H+ [periplasm] → Deoxyguanosine [cytosol] + H+ [cytosol]

397. 5,6-Dihydro-5-fluorouracil diffusion extracellular to periplasm (DH5FURAtex)
   5,6-Dihydro-5-fluorouracil [extracellular space] ⇌ 5,6-Dihydro-5-fluorouracil [periplasm]

398. 5,6-Dihydro 5-Fluoro Uracil Transport via Faciliated Diffusion, periplasmatic (DH5FURAtpp)
   5,6-Dihydro-5-fluorouracil [periplasm] ⇌ 5,6-Dihydro-5-fluorouracil [cytosol]

399. Digoxin 16-Glucuronide diffusion extracellular to periplasm (DIGOXIN_GLCtex)
   Digoxin 16-Glucuronide [extracellular space] ⇌ Digoxin 16-Glucuronide [periplasm]

400. Glucuronate transport in via proton symport Digoxin 16-Glucuronide, periplasmatic (DIGOXIN_GLCt2pp)
   Digoxin 16-Glucuronide [periplasm] + H+ [periplasm] → Digoxin 16-Glucuronide [cytosol] + H+ [cytosol]

401. beta-glucuronidase reaction product export Digoxin, periplasmatic (DIGOXINtepp)
   Digoxin [cytosol] → Digoxin [periplasm]

402. Digoxin diffusion extracellular to periplasm (DIGOXINtex)
   Digoxin [extracellular space] ⇌ Digoxin [periplasm]

403. Deoxyinosine diffusion extracellular to periplasm (DINtex)
   Deoxyinosine [extracellular space] ⇌ Deoxyinosine [periplasm]

404. deoxyinosine transport in via proton symport, periplasmatic (DINSt2pp)
   Deoxyinosine [periplasm] + H+ [periplasm] → Deoxyinosine [cytosol] + H+ [cytosol]

405. Deleobuvir Glucuronide diffusion extracellular to periplasm (DLB_GLCtex)
   Deleobuvir Glucuronide [extracellular space] ⇌ Deleobuvir Glucuronide [periplasm]

406. Glucuronate transport in via proton symport Deleobuvir Glucuronide, periplasmatic (DLB_GLCt2pp)
   Deleobuvir Glucuronide [periplasm] + H+ [periplasm] → Deleobuvir Glucuronide [cytosol] + H+ [cytosol]

407. beta-glucuronidase reaction product export Deleobuvir, periplasmatic (DLBtepp)
   Deleobuvir [cytosol] → Deleobuvir [periplasm]

408. Deleobuvir diffusion extracellular to periplasm (DLBtex)
   Deleobuvir [extracellular space] ⇌ Deleobuvir [periplasm]

409. Dimethyl sulfoxide diffusion extracellular to periplasm (DMSOtex)
   Dimethyl sulfoxide [extracellular space] ⇌ Dimethyl sulfoxide [periplasm]

410. Dimethyl sulfide diffusion extracellular to periplasm (DMStex)
   Dimethyl sulfide [extracellular space] ⇌ Dimethyl sulfide [periplasm]

411. beta-glucuronidase reaction product export 5-O-Desmethyl Donepezil, periplasmatic (DNPZ_5DEStepp)
   5-O-Desmethyl Donepezil [cytosol] → 5-O-Desmethyl Donepezil [periplasm]

412. 5-O-Desmethyl Donepezil diffusion extracellular to periplasm (DNPZ_5DEStex)
   5-O-Desmethyl Donepezil [extracellular space] ⇌ 5-O-Desmethyl Donepezil [periplasm]

413. beta-glucuronidase reaction product export 6-O-Desmethyldonepezil, periplasmatic (DNPZ_6DEStepp)
   6-O-Desmethyldonepezil [cytosol] → 6-O-Desmethyldonepezil [periplasm]

414. 6-O-Desmethyldonepezil diffusion extracellular to periplasm (DNPZ_6DEStex)
   6-O-Desmethyldonepezil [extracellular space] ⇌ 6-O-Desmethyldonepezil [periplasm]

415. Donepezil Metabolite M11 diffusion extracellular to periplasm (DNPZ_M11tex)
   Donepezil Metabolite M11 [extracellular space] ⇌ Donepezil Metabolite M11 [periplasm]

416. Glucuronate transport in via proton symport Donepezil Metabolite M11, periplasmatic (DNPZ_M11t2pp)
   Donepezil Metabolite M11 [periplasm] + H+ [periplasm] → Donepezil Metabolite M11 [cytosol] + H+ [cytosol]

417. Donepezil Metabolite M12 diffusion extracellular to periplasm (DNPZ_M12tex)
   Donepezil Metabolite M12 [extracellular space] ⇌ Donepezil Metabolite M12 [periplasm]

418. Glucuronate transport in via proton symport Donepezil Metabolite M12, periplasmatic (DNPZ_M12t2pp)
   Donepezil Metabolite M12 [periplasm] + H+ [periplasm] → Donepezil Metabolite M12 [cytosol] + H+ [cytosol]

419. Donepezil Metabolite M13 diffusion extracellular to periplasm (DNPZ_M13tex)
   Donepezil Metabolite M13 [extracellular space] ⇌ Donepezil Metabolite M13 [periplasm]

420. Glucuronate transport in via proton symport Donepezil Metabolite M13, periplasmatic (DNPZ_M13t2pp)
   Donepezil Metabolite M13 [periplasm] + H+ [periplasm] → Donepezil Metabolite M13 [cytosol] + H+ [cytosol]

421. Donepezil Metabolite M14 diffusion extracellular to periplasm (DNPZ_M14tex)
   Donepezil Metabolite M14 [extracellular space] ⇌ Donepezil Metabolite M14 [periplasm]

422. Glucuronate transport in via proton symport Donepezil Metabolite M14, periplasmatic (DNPZ_M14t2pp)
   Donepezil Metabolite M14 [periplasm] + H+ [periplasm] → Donepezil Metabolite M14 [cytosol] + H+ [cytosol]

423. beta-glucuronidase reaction product export Donepezil Metabolite M9, periplasmatic (DNPZ_M9tepp)
   Donepezil Metabolite M9 [cytosol] → Donepezil Metabolite M9 [periplasm]